AGORA2 Salmonella enterica subsp enterica serovar Enteritidis str 629164 37: Valine, leucine, and isoleucine metabolism
Organism: Salmonella enterica subsp enterica serovar Enteritidis str 629164 37
31 reactions and 33 genes.

- 2 isobutyryl-CoA(4-) + O2 → 2 2-Methylprop-2-enoyl-CoA + 2 H2O in the cytosol. acyl-CoA dehydrogenase (Isobutiryl-CoA) (EC 1.3.8.1), encoded by SEEE6437_RS31165. MetaNetX MNXR428.
- FAD + isobutyryl-CoA(4-) ⇌ 2-Methylprop-2-enoyl-CoA + FADH2 in the cytosol. 2-Methylpropanoyl-coa[c]:(acceptor) 2,3-oxidoreductase (EC 1.3.8.1, 1.3.8.7, 1.3.99.12), encoded by SEEE6437_RS33350. MetaNetX MNXR81485.
- (R)-2,3-Dihydroxy-3-methylbutanoate → 3-methyl-2-oxobutanoate + H2O in the cytosol. dihydroxy-acid dehydratase (2,3-dihydroxy-3-methylbutanoate) (EC 4.2.1.9), encoded by 910417.3.2824.peg or 910417.3.391.peg. MetaNetX MNXR68691.
- 3-Carboxy-3-hydroxy-4-methylpentanoate + CoA + H+ ⇌ 3-methyl-2-oxobutanoate + Acetyl-CoA + H2O in the cytosol. 3-methyl-2-oxobutanoate synthase (EC 2.3.3.13, 4.1.3.12), encoded by 910417.3.2165.peg. MetaNetX MNXR3135.
- 2-Oxoglutarate + L-valine ⇌ 3-methyl-2-oxobutanoate + L-glutamate in the cytosol. Valine Transaminase (EC 2.6.1.42, 2.6.1.6), encoded by 910417.3.2825_18.peg. KEGG R01214; MetaNetX MNXR96230.
- Pyruvate + L-valine ⇌ 3-methyl-2-oxobutanoate + L-alanine in the cytosol. Valine-pyruvate aminotransferase, reversible (EC 2.6.1.66), encoded by 910417.3.3995.peg. MetaNetX MNXR5342.
- 2-Oxoglutarate + L-isoleucine ⇌ 3-methyl-2-oxopentanoate + L-glutamate in the cytosol. Isoleucine Transaminase (EC 2.6.1.42), encoded by 910417.3.2825_18.peg. Rhea 24804; KEGG R02199; MetaNetX MNXR96228.
- 3-methyl-2-oxopentanoate + CoA + NAD+ → 2-methylbutanoyl-CoA(4-) + CO2 + NADH in the cytosol. 2-oxoisovalerate dehydrogenase (acylating; 3-methyl-2-oxopentanoate) (EC 1.2.1.25), no gene assigned. MetaNetX MNXR79602.
- 2-methylbutanoyl-CoA(4-) + FAD ⇌ 2-methylcrotonoyl-CoA(4-) + FADH2 in the cytosol. (S)-2-methylbutanoyl-coa[c]:acceptor 2,3-oxidoreductase (EC 1.3.8.1, 1.3.8.7, 1.3.99.12), encoded by SEEE6437_RS33350. MetaNetX MNXR81481.
- 2 2-methylbutanoyl-CoA(4-) + O2 → 2 2-methylcrotonoyl-CoA(4-) + 2 H2O in the cytosol. (S)-2-methylbutanoyl-CoA:oxygen 2,3-oxidoreductase (EC 1.3.8.1), encoded by SEEE6437_RS31165. MetaNetX MNXR79601.
- 2-Oxoglutarate + L-leucine ⇌ 4-methyl-2-oxopentanoate + L-glutamate in the cytosol. Leucine Transaminase (EC 2.6.1.42, 2.6.1.6, 2.6.1.67), encoded by 910417.3.2825_18.peg. Rhea 18324; KEGG R01090; MetaNetX MNXR96229.
- 4-methyl-2-oxopentanoate + CoA + NAD+ ⇌ CO2 + Isovaleryl-CoA + NADH in the cytosol. 2-oxoisovalerate dehydrogenase (acylating; 4-methyl-2-oxopentaoate) (EC 1.2.1.25), no gene assigned. MetaNetX MNXR3955.
- 3-hydroxy-2-methylpropanoate + NAD+ → 2-methyl-3-oxopropanoate + H+ + NADH in the cytosol. 3 hydroxyisobutyrate dehydrogenase (EC 1.1.1.31), encoded by SEEE6437_RS36915 or SEEE6437_RS26770. MetaNetX MNXR2960.
- D-erythro-3-Methylmalate + NAD+ → 2-Oxobutanoate + CO2 + NADH in the cytosol. (2R,3S)-3-methylmalate:NAD+ oxidoreductase, encoded by 910417.3.2164.peg.
- 2-Oxobutanoate + Hydroxy ethyl Thiamin diphosphate ⇌ (S)-2-Aceto-2-hydroxybutanoate + Thiamine diphosphate in the cytosol. (S)-2-Aceto-2-hydroxybutanoate pyruvate-lyase (carboxylating) (EC 2.2.1.6), encoded by 910417.3.2167_6.peg or 910417.3.2168_7.peg or 910417.3.2826_7.peg or 910417.3.2827_6.peg or 910417.3.3938_7.peg or 910417.3.3939_6.peg. MetaNetX MNXR79679.
- (S)-2-Aceto-2-hydroxybutanoate ⇌ (R)-3-Hydroxy-3-methyl-2-oxopentanoate in the cytosol. (S)-2-Aceto-2-hydroxybutanoate isomerase (EC 1.1.1.86, 5.4.99.3), encoded by SEEE6437_RS37260. MetaNetX MNXR76597.
- (R)-2,3-Dihydroxy-3-methylpentanoate + NADP+ ⇌ (R)-3-Hydroxy-3-methyl-2-oxopentanoate + H+ + NADPH in the cytosol. (R)-2,3-Dihydroxy-3-methylpentanoate:NADP+ oxidoreductase (EC 1.1.1.86), encoded by SEEE6437_RS37260. MetaNetX MNXR83171.
- (S)-2-Aceto-2-hydroxybutanoate + H+ + NADPH ⇌ (R)-2,3-Dihydroxy-3-methylpentanoate + NADP+ in the cytosol. ketol-acid reductoisomerase (2-Acetolactate) (EC 1.1.1.86), encoded by 910417.3.2819.peg.
- (R)-2,3-Dihydroxy-3-methylpentanoate → 3-methyl-2-oxopentanoate + H2O in the cytosol. Dihydroxy-acid dehydratase (2,3-dihydroxy-3-methylpentanoate) (EC 4.2.1.9), encoded by 910417.3.2824.peg or 910417.3.391.peg. MetaNetX MNXR79704.
- H+ + Pyruvate + Thiamine diphosphate → CO2 + Hydroxy ethyl Thiamin diphosphate in the cytosol. pyruvatethiamin diphosphate acetaldehydetransferase (EC 2.2.1.6), encoded by SEEE6437_RS26660 or ((SEEE6437_RS42465 or SEEE6437_RS37295 or SEEE6437_RS34205) and (SEEE6437_RS42470 or SEEE6437_RS34200 or SEEE6437_RS37300)) or SEEE6437_RS34390. MetaNetX MNXR73600.
- (S)-2-Acetolactate + Thiamine diphosphate ⇌ Hydroxy ethyl Thiamin diphosphate + Pyruvate in the cytosol. 2-Acetolactate pyruvate-lyase (carboxylating) (EC 2.2.1.6), encoded by 910417.3.2167_6.peg or 910417.3.2168_7.peg or 910417.3.2826_7.peg or 910417.3.2827_6.peg or 910417.3.3938_7.peg or 910417.3.3939_6.peg. MetaNetX MNXR70454.
- S-Acetyldihydrolipoamide + Thiamine diphosphate → Hydroxy ethyl Thiamin diphosphate + lipoamide in the cytosol. Lipoamide synthase (EC 1.2.4.1), encoded by SEEE6437_RS34390. MetaNetX MNXR79609.
- 3-Carboxy-2-hydroxy-4-methylpentanoate + NAD+ ⇌ 3-Carboxy-4-methyl-2-oxopentanoate + H+ + NADH in the cytosol. 3-isopropylmalate dehydrogenase (EC 1.1.1.85), encoded by 910417.3.2164.peg. MetaNetX MNXR3132.
- 3-Carboxy-4-methyl-2-oxopentanoate + H+ → 4-methyl-2-oxopentanoate + CO2 in the cytosol. 2-Oxo-4-methyl-3-carboxypentanoate decarboxylation (EC 1.1.1.85), no gene assigned. MetaNetX MNXR3962.
- 3-Carboxy-2-hydroxy-4-methylpentanoate ⇌ 2-Isopropylmaleate + H2O in the cytosol. 3-isopropylmalate dehydratase (EC 4.2.1.33), encoded by 910417.3.1540_15.peg or 910417.3.1541_16.peg or 910417.3.2162_16.peg or 910417.3.2163_15.peg. MetaNetX MNXR3134.
- 2-Isopropylmaleate + H2O ⇌ 3-Carboxy-3-hydroxy-4-methylpentanoate in the cytosol. 2-isopropylmalate hydratase (EC 4.2.1.33), encoded by 910417.3.1540_15.peg or 910417.3.1541_16.peg or 910417.3.2162_16.peg or 910417.3.2163_15.peg. MetaNetX MNXR3133.
- (R)-2,3-Dihydroxy-3-methylbutanoate + NADP+ ⇌ (S)-2-Acetolactate + H+ + NADPH in the cytosol. ketol-acid reductoisomerase (2,3-dihydroxy-3-methylbutanoate) (EC 1.1.1.86), encoded by 910417.3.2819.peg. MetaNetX MNXR69294.
- (S)-2-Acetolactate ⇌ 2-Oxo-3-hydroxyisovalerate in the cytosol. (S)-2-Acetolactate isomerase (EC 5.4.99.3, 1.1.1.86), encoded by 910417.3.2819.peg. MetaNetX MNXR74397.
- (R)-2,3-Dihydroxy-3-methylbutanoate + NADP+ ⇌ 2-Oxo-3-hydroxyisovalerate + H+ + NADPH in the cytosol. ketol-acid reductoisomerase (2,3-dihydroxy-3-methylbutanoate) (EC 1.1.1.86), encoded by 910417.3.2819.peg. MetaNetX MNXR74267.
- 2-methylacetoacetyl-CoA(4-) + CoA → Acetyl-CoA + Propanoyl-CoA in the cytosol. 2-Methylacetyl-CoA thiolase (EC 2.3.1.16), encoded by SEEE6437_RS26765 or SEEE6437_RS36920. MetaNetX MNXR342.
- CoA + NAD+ + Propanal → H+ + NADH + Propanoyl-CoA in the cytosol. methylmalonate-semialdehyde dehydrogenase (propanol) (EC 1.2.1.27), encoded by SEEE6437_RS28940. MetaNetX MNXR3606.